One subsystem of Lactobacillus apinorum strain Fhon13 (Tjmoutinho/Lactobacillus), a genome-scale metabolic model of Apilactobacillus apinorum: 8 reactions and 7 genes.
The model file names no subsystems; reactions are grouped by the subsystem or pathway that their identifiers have in BiGG, VMH, KEGG or MetaCyc, so a group may be only a fragment of its pathway.

1. Nicotinamide amidohydrolase, EC 3.5.1.19, 3.5.1.4
   H2O + Nicotinamide -> NH3 + Niacin  (cytosol)
   Genes: 1218495_._3_._peg_._435

2. Nicotinate D-ribonucleotide:diphosphate phosphoribosyltransferase, EC 2.4.2.11
   PPi + Nicotinate ribonucleotide <-> PRPP + Niacin  (cytosol)
   Genes: 1218495_._3_._peg_._318

3. Nicotinate-nucleotide:pyrophosphate phosphoribosyltransferase (carboxylating), EC 2.4.2.19
   H+ + PRPP + Quinolinate -> CO2 + PPi + Nicotinate ribonucleotide  (cytosol)
   Genes: 1218495_._3_._peg_._945

4. ATP:nicotinamide-nucleotide adenylyltransferase, EC 2.7.7.1, 2.7.7.18
   ATP + Nicotinate ribonucleotide <-> PPi + Deamido-NAD  (cytosol)
   Genes: 1218495_._3_._peg_._582 or 1218495_._3_._peg_._582

5. deamido-NAD+:ammonia ligase (AMP-forming), EC 6.3.1.5, 6.3.5.1
   ATP + NH3 + Deamido-NAD -> NAD + PPi + AMP + 2 H+  (cytosol)
   Genes: 1218495_._3_._peg_._319

6. ATP:N-ribosylnicotinamide 5'-phosphotransferase, EC 2.7.1.22
   ATP + N-Ribosylnicotinamide <-> ADP + H+ + Nicotinamide ribonucleotide  (cytosol)
   Genes: 1218495_._3_._peg_._763

7. ATP:nicotinamide-nucleotide adenylyltransferase, EC 2.7.7.1, 2.7.7.18
   ATP + Nicotinamide ribonucleotide <-> NAD + PPi  (cytosol)
   Genes: 1218495_._3_._peg_._582

8. ATP:NAD+ 2'-phosphotransferase, EC 2.7.1.23
   ATP + NAD <-> NADP + ADP + H+  (cytosol)
   Genes: 1218495_._3_._peg_._895

Genes: 1218495_._3_._peg_._945, 1218495_._3_._peg_._435, 1218495_._3_._peg_._582, 1218495_._3_._peg_._318, 1218495_._3_._peg_._763, 1218495_._3_._peg_._895, 1218495_._3_._peg_._319

Subsystem: Nicotinate and nicotinamide metabolism